De Novo Triacylglycerol Biosynthesis TG(14:0/18:1(11Z)/22:0) (SMP0072825, PW073841)

Organism: Bos taurus
Category: Metabolic
Propagated by homology from PW017317

Summary:
A triglyceride (TG, triacylglycerol, TAG, or triacylglyceride) is an ester derived from glycerol and three fatty acids. Triglycerides are the main constituents of body fat in humans and other animals, as well as vegetable fat. They are also present in the blood to enable the bidirectional transference of adipose fat and blood glucose from the liver, and are a major component of human skin oils (Wikipedia). De novo biosynthesis of triglycerides is also known as the phosphatidic acid pathway, and it is mainly associated with the liver and adipose tissue. All membrane-localized enzymes are coloured dark green in the image. First, dihydroxyacetone phosphate (or glycerone phosphate) from glycolysis is used by the cytosolic enzyme glycerol-3-phosphate dehydrogenase [NAD(+)] to synthesize sn-glycerol 3-phosphate. Second, the mitochondrial outer membrane enzyme glycerol-3-phosphate acyltransferase esterifies an acyl-group to the sn-1 position of sn-glycerol 3-phosphate to form 1-acyl-sn-glycerol 3-phosphate (lysophosphatidic acid or LPA). The next three steps are localized to the endoplasmic reticulum membrane. The enzyme 1-acyl-sn-glycerol-3-phosphate acyltransferase converts LPA into phosphatidic acid (1,2-diacyl-sn-glycerol 3-phosphate) by esterifying an acyl-group to the sn-2 position of the glycerol backbone. Next, magnesium-dependent phosphatidate phosphatase catalyzes the conversion of phosphatidic acid into diacylglycerol. Last, the enzyme diacylglycerol O-acyltransferase synthesizes triacylglycerol from diacylglycerol and a fatty acyl-CoA.

Proteins:
Glycerol-3-phosphate dehydrogenase [NAD(+)], cytoplasmic (GPD1, Q5EA88); Dihydroxyacetone phosphate acyltransferase (GNPAT, A4IF87); Lipin 1 (LPIN1, E1BPE8); Diacylglycerol O-acyltransferase 1 (DGAT1, Q8MK44); 1-acyl-sn-glycerol-3-phosphate acyltransferase alpha (AGPAT1, Q95JH2)

Metabolites:
Coenzyme A; DG(14:0/18:1(11Z)/0:0); Dihydroxyacetone phosphate; Docosanoyl-CoA; Glycerol 3-phosphate; Hydrogen Ion; LPA(14:0/0:0); NAD; NADH; PA(14:0/18:1(11Z)); Phosphate; TG(14:0/18:1(11Z)/22:0); Tetradecanoyl-CoA; Water; cis-Vaccenoyl-CoA

Reactions:
1. NADH + Dihydroxyacetone phosphate + Hydrogen Ion => NAD + Glycerol 3-phosphate; catalyst: Glycerol-3-phosphate dehydrogenase [NAD(+)], cytoplasmic (GPD1)
2. Tetradecanoyl-CoA + Glycerol 3-phosphate => Coenzyme A + LPA(14:0/0:0); catalyst: Dihydroxyacetone phosphate acyltransferase (GNPAT)
3. Transport: LPA(14:0/0:0) [Mitochondrial Outer Membrane] => LPA(14:0/0:0) [Endoplasmic Reticulum Membrane]
4. LPA(14:0/0:0) + cis-Vaccenoyl-CoA => Coenzyme A + PA(14:0/18:1(11Z)); catalyst: 1-acyl-sn-glycerol-3-phosphate acyltransferase alpha (AGPAT1)
5. Water + PA(14:0/18:1(11Z)) => DG(14:0/18:1(11Z)/0:0) + Phosphate; catalyst: Lipin 1 (LPIN1)
6. DG(14:0/18:1(11Z)/0:0) + Docosanoyl-CoA => Coenzyme A + TG(14:0/18:1(11Z)/22:0); catalyst: Diacylglycerol O-acyltransferase 1 (DGAT1)

Linked pathways:
Glycolysis via Dihydroxyacetone phosphate

References:
PMID 8944226